butanol and isobutanol biosynthesis (engineered) in Phenylobacterium zucineum
Subsystem of Phenylobacterium-zucineum (paromita98/RECONSTRUCTION-OF-GENOME-SCALE-METABOLIC-MODEL), a genome-scale metabolic model of Phenylobacterium zucineum. It holds 24 reactions and 2 genes.

reaction | equation | compartment | EC | gene rule | PMID
glycine:oxygen oxidoreductase (deaminating) | H2O + O2 + Glycine -> H2O2 + Glyoxalate + NH3 | cytosol | 1.4.3.3 | - | -
Ethanol:NAD+ oxidoreductase | NAD + Ethanol <-> H+ + NADH + Acetaldehyde | cytosol | 1.1.1.1 | - | -
(2R,3S)-3-methylmalate:NAD+ oxidoreductase | NAD + D-erythro-3-Methylmalate -> CO2 + NADH + 2-Oxobutyrate | cytosol | 1.1.1.85 | NC_011144_1_96415_95366 | -
Glycerol:NAD+ oxidoreductase | NAD + Glycerol <-> H+ + NADH + D-Glyceraldehyde | cytosol | 1.1.1.1 | - | -
Retinol:NAD+ oxidoreductase | NAD + Retinol <-> H+ + NADH + Retinal | cytosol | 1.1.1.1 | - | -
Propane-1,3-diol:NAD+ 1-oxidoreductase | H+ + NADH + Propanal <-> NAD + Optal | cytosol | 1.1.1.1 | - | -
Phenylethylalcohol:NAD+ oxidoreductase | NAD + 2-phenylethanol <-> H+ + NADH + alpha-Tolualdehyde | cytosol | 1.1.1.1 | - | -
(3S)-3-Methyl-2-oxopentanoate carboxy-lyase | H+ + 3MOP -> CO2 + 2-Methylbutanal | cytosol | 4.1.1.72 | - | -
4-Hydroxyphenylethanol:NAD+ oxidoreductase | NAD + Tyrosol <-> H+ + NADH + 4-Hydroxyphenylacetaldehyde | cytosol | 1.1.1.1 | - | -
3-Isopropylmalate:NAD+ oxidoreductase | NAD + 3-Isopropylmalate <-> H+ + NADH + 2-isopropyl-3-oxosuccinate | cytosol | 1.1.1.85 | NC_011144_1_96415_95366 | -
rxn03282 | NAD + 5beta-Cholestane-3alpha,7alpha,26-triol <-> H+ + NADH + 3alpha,7alpha-Dihydroxy-5beta-cholestan-26-al | cytosol | 1.1.1.1 | - | -
3,4-Dihydroxyphenylethyleneglycol:NAD+ oxidoreductase | NAD + 3,4-Dihydroxyphenylethyleneglycol <-> H+ + NADH + 3,4-Dihydroxymandelaldehyde | cytosol | 1.1.1.1 | - | -
3-Methylbutanol:NAD(P) oxidoreductase | NAD + Isoamyl alcohol <-> H+ + NADH + 3-Methylbutanal | cytosol | 1.1.1.1 | - | -
D-alanine:oxygen oxidoreductase (deaminating) | H2O + O2 + D-Alanine -> Pyruvate + H2O2 + NH3 | cytosol | 1.4.3.3 | - | -
pyruvate:thiamin diphosphate acetaldehydetransferase (decarboxylating) | Pyruvate + H+ + TPP -> CO2 + 2-Hydroxyethyl-ThPP | cytosol | 2.2.1.6, 4.1.3.18 | NC_011144_1_967268_965556 | -
1-hydroxymethylnaphthalene:NAD+ oxidoreductase | NAD + 1-Naphthalenemethanol <-> H+ + NADH + 1-Naphthaldehyde | cytosol | 1.1.1.1 | - | -
(2-naphthyl)methanol:NAD+ oxidoreductase | NAD + (2-Naphthyl)methanol <-> H+ + NADH + 2-Naphthaldehyde | cytosol | 1.1.1.1 | - | -
Trichloroethanol:NAD+ oxidoreductase | H+ + NADH + Chloral hydrate -> H2O + NAD + Trichloroethanol | cytosol | 1.1.1.1 | - | -
3-isopropylmalate dehydrogenase | NAD + 3-Isopropylmalate -> CO2 + NADH + 4MOP | cytosol | 1.1.1.85 | NC_011144_1_96415_95366 | -
alcophosphamide:NAD+ oxidoreductase | H+ + NADH + Aldophosphamide <-> NAD + Alcophosphamide | cytosol | 1.1.1.1 | - | -
2-phenyl-1,3-propanediol monocarbamate:NAD+ oxidoreductase | NAD + 2-Phenyl-1,3-propanediol monocarbamate <-> H+ + NADH + 3-Carbamoyl-2-phenylpropionaldehyde | cytosol | 1.1.1.1 | - | -
4-hydroxy-5-phenyltetrahydro-1,3-oxazin-2-one:NAD+ oxidoreductase | NAD + 4-Hydroxy-5-phenyltetrahydro-1,3-oxazin-2-one <-> H+ + NADH + 5-Phenyl-1,3-oxazinane-2,4-dione | cytosol | 1.1.1.1 | - | -
trans-3-Chloro-2-propene-1-ol:NAD+ oxidoreductase | NAD + trans-3-Chloro-2-propene-1-ol <-> H+ + NADH + 3-Chloroallyl aldehyde | cytosol | 1.1.1.1 | - | -
cis-3-Chloro-2-propene-1-ol:NAD+ oxidoreductase | NAD + cis-3-Chloro-2-propene-1-ol <-> H+ + NADH + cis-3-Chloroallyl aldehyde | cytosol | 1.1.1.1 | - | -

Genes: NC_011144_1_967268_965556, NC_011144_1_96415_95366